One subsystem of iCN718 strain model 470.3353, a genome-scale metabolic model of Acinetobacter baumannii strain 470.3353: 18 reactions and 16 genes.

1. L-aspartate oxidase, EC 1.5.99
   L-Aspartate + Fumarate => H+ + Iminoaspartate + Succinate  (cytosol)
   Genes: ABAYE0935

2. Quinolinate synthase, EC 2.5.1.72
   Dihydroxyacetone phosphate + Iminoaspartate => 2 H2O + Phosphate + Quinolinate  (cytosol)
   Genes: ABAYE3104

3. Nicotinate-nucleotide diphosphorylase (carboxylating), EC 2.4.2.19
   2 H+ + 5-Phospho-alpha-D-ribose 1-diphosphate + Quinolinate => CO2 + Nicotinate D-ribonucleotide + Diphosphate  (cytosol)
   Genes: ABAYE3823

4. 5'-nucleotidase, EC 3.1.3.-, 3.1.3.5
   H2O + Nicotinate D-ribonucleotide => Nicotinate D-ribonucleoside + Phosphate  (cytosol)
   Genes: ABAYE1047 or ABAYE1886

5. NAPRTase (rev), EC 2.4.2.11
   Nicotinate D-ribonucleotide + Diphosphate => H+ + Nicotinate + 5-Phospho-alpha-D-ribose 1-diphosphate  (cytosol)
   Genes: ABAYE0102

6. Nicotinate-nucleotide adenylyltransferase, EC 2.7.7.1, 2.7.7.18
   ATP C10H12N5O13P3 + H+ + Nicotinate D-ribonucleotide => Deamino-NAD+ + Diphosphate  (cytosol)
   Genes: ABAYE0916 or ABAYE0916

7. Nicotinate-mononucleotide adenylyltransferase, EC 6.3.5.1
   ATP C10H12N5O13P3 + Deamino-NAD+ + L-Glutamine + H2O => AMP C10H12N5O7P + L-Glutamate + H+ + NAD+ + Diphosphate  (cytosol)
   Genes: ABAYE2955

8. Deamino-NAD+ nucleotidohydrolase, EC 3.6.1.22, 3.6.1.9
   Deamino-NAD+ + H2O <=> AMP C10H12N5O7P + 2 H+ + Nicotinate D-ribonucleotide  (cytosol)
   Genes: ABAYE2666

9. L-aspartate oxidase, EC 1.4.1.21
   L-Aspartate + NAD+ <=> 2 H+ + Iminoaspartate + NADH  (cytosol)
   Genes: ABAYE2838

10. L-aspartate oxidase, EC 1.4.1.21
   L-Aspartate + NADP+ <=> 2 H+ + Iminoaspartate + NADPH  (cytosol)
   Genes: ABAYE2838

11. L-aspartate oxidase, EC 1.4.3.16
   L-Aspartate + O2 => Hydrogen peroxide + H+ + Iminoaspartate  (cytosol)
   Genes: ABAYE0935

12. Nicotinamidase, EC 3.5.1.19
   H2O + Nicotinamide => Nicotinate + Ammonium  (cytosol)
   Genes: ABAYE0059

13. NAD kinase, EC 2.7.1.23
   ATP C10H12N5O13P3 + NAD+ => ADP C10H12N5O10P2 + H+ + NADP+  (cytosol)
   Genes: ABAYE1199

14. NAD(P) transhydrogenase, EC 1.6.1.1
   2 H+ [extracellular space] + NADH [cytosol] + NADP+ [cytosol] => 2 H+ [cytosol] + NAD+ [cytosol] + NADPH [cytosol]
   Genes: ABAYE1147

15. NAD diphosphatase, EC 3.6.1.22, 3.6.1.9
   H2O + NAD+ => AMP C10H12N5O7P + 2 H+ + NMN C11H14N2O8P  (cytosol)
   Genes: ABAYE2666

16. Nicotinamide ribonucleotide phosphohydrolase, EC 3.1.3.-, 3.1.3.5
   H2O + NMN C11H14N2O8P => Phosphate + N Ribosylnicotinamide C11H15N2O5  (cytosol)
   Genes: ABAYE1047 or ABAYE1886

17. Nicotinamide-nucleotide adenylyltransferase, EC 2.7.7.1, 2.7.7.18
   ATP C10H12N5O13P3 + H+ + NMN C11H14N2O8P => NAD+ + Diphosphate  (cytosol)
   Genes: ABAYE0916 or ABAYE0916

18. THD1
   NADH + NADP+ => H+ + NAD+ + NADPH  (cytosol)
   Genes: ABAYE3191 and ABAYE3192 and ABAYE3193 Closed in the default model.

Subsystem: Nicotinate and nicotinamide metabolism